One subsystem of new_model_v3 (LewisLabUCSD/celegans_reconciliation), a genome-scale metabolic model of an organism or community that the file does not name: 40 reactions and 35 genes.

- 2-Oxoglutarate + L-Isoleucine → L-Glutamate + (S)-3-Methyl-2-oxopentanoate in the cytosol. Isoleucine transaminase (EC 2.6.1.42), encoded by (K02A4.1) or (Y44A6D.5). PMID 11035803. proteins: K02A4.1, Y44A6D.5
- Nicotinamide adenine dinucleotide + Coenzyme A + (S)-3-Methyl-2-oxopentanoate ⇌ Nicotinamide adenine dinucleotide - reduced + CO2 + 2-Methylbutanoyl-CoA in the cytosol. 2-oxoisovalerate dehydrogenase (acylating; 3-methyl-2-oxopentanoate) (EC 1.2.1.25), encoded by (ZK669.4 and tag-172 and LLC1.3) or (ZK669.4 and Y39E4A.3 and LLC1.3). proteins: ZK669.4, MONOMER909-162, LLC1.3, MONOMER909-2525
- H+ + Flavin adenine dinucleotide oxidized + 2-Methylbutanoyl-CoA → Flavin adenine dinucleotide reduced + tiglyl-CoA in the cytosol. 2-methylacyl-CoA dehydrogenase (EC 1.3.99.12), encoded by (K09H11.1) or (K05F1.3). proteins: K09H11.1, K05F1.3
- H2O + tiglyl-CoA → (S)-3-Hydroxy-2-methylbutyryl-CoA in the cytosol. Tiglyl-CoA hydratase (EC 4.2.1.17), encoded by (T08B2.7) or (Y105E8A.4) or (T05G5.6) or (F56B3.5) or (F43H9.1) or (ech-1). proteins: MONOMER909-4469, Y105E8A.4, T05G5.6, F56B3.5, F43H9.1, C29F3.1
- Nicotinamide adenine dinucleotide + (S)-3-Hydroxy-2-methylbutyryl-CoA ⇌ H+ + Nicotinamide adenine dinucleotide - reduced + 2-Methyl-3-acetoacetyl-CoA in the cytosol. (2S,3S)-3-hydroxy-2-methylbutanoyl-CoA:NAD+ oxidoreductase (EC 1.1.1.35), encoded by (R09B5.6) or (F54C8.1) or (F01G10.3) or (F01G10.2) or (B0272.3) or (F01G4.2). proteins: R09B5.6, F54C8.1, F01G10.3, F01G10.2, B0272.3, F01G4.2
- Coenzyme A + 2-Methyl-3-acetoacetyl-CoA ⇌ Acetyl-CoA + Propanoyl-CoA in the cytosol. acetyl-CoA:propanoyl-CoA 2-C-acetyltransferase (EC 2.3.1.16), encoded by F53A2.7. proteins: F53A2.7
- Hydroxymethylglutaryl-CoA ⇌ Acetyl-CoA + Acetoacetate in the cytosol. Hydroxymethylglutaryl-CoA lyase (EC 4.1.3.4), encoded by Y71G12B.10. proteins: Y71G12B.10
- Acetoacetate + Succinyl-CoA ⇌ Acetoacetyl-CoA + Succinate in the cytosol. succinyl-CoA:acetoacetate CoA-transferase (EC 2.8.3.5), encoded by C05C10.3. proteins: C05C10.3
- Nicotinamide adenine dinucleotide + (S)-3-Hydroxy-2-methylbutyryl-CoA → H+ + Nicotinamide adenine dinucleotide - reduced + 2-Methyl-3-acetoacetyl-CoA in the cytosol. 3-hydroxy-2-methylbutyryl-CoA dehydrogenase (EC 1.1.1.178), encoded by F01G4.2. proteins: F01G4.2
- 2-Oxoglutarate + L-Leucine ⇌ L-Glutamate + 4-Methyl-2-oxopentanoate in the cytosol. Leucine transaminase (EC 2.6.1.42), encoded by (K02A4.1) or (Y44A6D.5). proteins: K02A4.1, Y44A6D.5
- Nicotinamide adenine dinucleotide + Coenzyme A + 4-Methyl-2-oxopentanoate → Nicotinamide adenine dinucleotide - reduced + CO2 + Isovaleryl-CoA in the cytosol. branched-chain α-keto acid dehydrogenase complex (for 4-mehtyl-2-oxopentanoate) (EC 1.2.1.25), encoded by (ZK669.4 and tag-172 and LLC1.3) or (ZK669.4 and Y39E4A.3 and LLC1.3). proteins: ZK669.4, MONOMER909-162, LLC1.3, MONOMER909-2525
- H+ + Isovaleryl-CoA + Flavin adenine dinucleotide oxidized → Flavin adenine dinucleotide reduced + 3-Methylbut-2-enoyl-CoA in the cytosol. 3-Methylbutanoyl-CoA:(acceptor) 2,3-oxidoreductase (EC 1.3.99.10), encoded by C02B10.1. proteins: C02B10.1
- ATP + Bicarbonate + 3-Methylbut-2-enoyl-CoA → ADP + 2 H+ + Phosphate + 3-Methylglutaconyl-CoA in the cytosol. 3-Methylcrotonoyl-CoA:carbon-dioxide ligase (ADP-forming) (EC 6.4.1.4), encoded by F32B6.2. proteins: F32B6.2
- Hydroxymethylglutaryl-CoA ⇌ H2O + 3-Methylglutaconyl-CoA in the cytosol. Methylglutaconyl-CoA hydratase (EC 4.2.1.18), encoded by F56B3.5. proteins: F56B3.5
- H2O + 3-Methylbut-2-enoyl-CoA → 3-hydroxyisovaleryl-CoA in the cytosol. 3-Hydroxyisopentyl-CoA hydro-lyase (EC 4.2.1.17), encoded by (Y105E8A.4) or (T08B2.7) or (T05G5.6) or (F56B3.5) or (F43H9.1) or (ech-1). proteins: Y105E8A.4, MONOMER909-4469, T05G5.6, F56B3.5, F43H9.1, C29F3.1
- H+ + Isovaleryl-CoA + Flavin adenine dinucleotide oxidized → Flavin adenine dinucleotide reduced + 3-Methylbut-2-enoyl-CoA in the cytosol. RXN909_34_c (EC 1.3.99.3), encoded by (K09H11.1) or (K05F1.3). proteins: K09H11.1, K05F1.3
- 2-Oxoglutarate + L-Valine ⇌ L-Glutamate + 3-Methyl-2-oxobutanoate in the cytosol. Valine transaminase (EC 2.6.1.42), encoded by (K02A4.1) or (Y44A6D.5). proteins: K02A4.1, Y44A6D.5
- Nicotinamide adenine dinucleotide + Coenzyme A + 3-Methyl-2-oxobutanoate ⇌ Nicotinamide adenine dinucleotide - reduced + CO2 + Isobutyryl-CoA in the cytosol. 2-oxoisovalerate dehydrogenase (acylating) (EC 1.2.1.25), encoded by (ZK669.4 and tag-172 and LLC1.3) or (ZK669.4 and Y39E4A.3 and LLC1.3). proteins: ZK669.4, MONOMER909-162, LLC1.3, MONOMER909-2525
- H+ + Flavin adenine dinucleotide oxidized + Isobutyryl-CoA → Flavin adenine dinucleotide reduced + 2-Methylprop-2-enoyl-CoA in the cytosol. RXN909_24_c (EC 1.3.99.3), encoded by (K09H11.1) or (K05F1.3). proteins: K09H11.1, K05F1.3
- H2O + 2-Methylprop-2-enoyl-CoA ⇌ (S)-3-Hydroxyisobutyryl-CoA in the cytosol. Methylacrylyl-CoA hydratase (EC 4.2.1.17), encoded by (Y105E8A.4) or (T08B2.7) or (T05G5.6) or (F56B3.5) or (F43H9.1) or (ech-1). proteins: Y105E8A.4, MONOMER909-4469, T05G5.6, F56B3.5, F43H9.1, C29F3.1
- H2O + (S)-3-Hydroxyisobutyryl-CoA ⇌ H+ + Coenzyme A + 3-Hydroxy-2-methylpropanoate in the nucleus. 3-hydroxyisobutyryl-CoA hydrolase (EC 3.1.2.4), encoded by F09F7.4. proteins: MONOMER909-2960
- Nicotinamide adenine dinucleotide + (S)-3-Hydroxy-2-methylbutyryl-CoA → Nicotinamide adenine dinucleotide - reduced + H+ + 2-Methyl-3-acetoacetyl-CoA in the mitochondrion. 3-hydroxy-2-methylbutyryl-CoA dehydrogenase (EC 1.1.1.178), encoded by F01G4.2. proteins: F01G4.2
- Nicotinamide adenine dinucleotide + 3-Hydroxy-2-methylpropanoate ⇌ Nicotinamide adenine dinucleotide - reduced + H+ + methylmalonate-semialdehyde in the mitochondrion. 3-hydroxyisobutyrate dehydrogenase (EC 1.1.1.31), encoded by B0250.5. proteins: B0250.5
- L-Glutamate + methylmalonate-semialdehyde → 2-Oxoglutarate + L-3-Amino-isobutanoate in the mitochondrion. L-3-amino-isobutanoate:2-oxoglutarate aminotransferase (EC 2.6.1.22), encoded by K04D7.3. proteins: K04D7.3
- Coenzyme A + Nicotinamide adenine dinucleotide + H2O + methylmalonate-semialdehyde → Nicotinamide adenine dinucleotide - reduced + H+ + Bicarbonate + Propanoyl-CoA in the mitochondrion. Methylmalonate-semialdehyde dehydrogenase (acylating) (EC 1.2.1.27), encoded by F13D12.4. proteins: MONOMER909-3340
- Coenzyme A + Nicotinamide adenine dinucleotide + (S)-3-Methyl-2-oxopentanoate ⇌ CO2 + Nicotinamide adenine dinucleotide - reduced + 2-Methylbutanoyl-CoA in the mitochondrion. 2-oxoisovalerate dehydrogenase (acylating; 3-methyl-2-oxopentanoate) (EC 1.2.1.25), encoded by (ZK669.4 and tag-172 and LLC1.3) or (ZK669.4 and Y39E4A.3 and LLC1.3). proteins: ZK669.4, MONOMER909-162, LLC1.3, MONOMER909-2525
- H+ + Flavin adenine dinucleotide oxidized + 2-Methylbutanoyl-CoA → Flavin adenine dinucleotide reduced + tiglyl-CoA in the mitochondrion. 2-methylacyl-CoA dehydrogenase (EC 1.3.99.12), encoded by (T25G12.5) or (T08G2.3) or (K05F1.3) or (K06A5.6). proteins: T25G12.5, T08G2.3, K05F1.3, K06A5.6
- Coenzyme A + Nicotinamide adenine dinucleotide + 3-Methyl-2-oxobutanoate ⇌ CO2 + Nicotinamide adenine dinucleotide - reduced + Isobutyryl-CoA in the mitochondrion. 2-oxoisovalerate dehydrogenase (acylating) (EC 1.2.1.25), encoded by (ZK669.4 and tag-172 and LLC1.3) or (ZK669.4 and Y39E4A.3 and LLC1.3). proteins: ZK669.4, MONOMER909-162, LLC1.3, MONOMER909-2525
- H+ + Flavin adenine dinucleotide oxidized + Isobutyryl-CoA → Flavin adenine dinucleotide reduced + 2-Methylprop-2-enoyl-CoA in the mitochondrion. isobutyryl-CoA dehydrogenase (EC 1.3.99.12), encoded by K06A5.6. proteins: K06A5.6
- H+ + Flavin adenine dinucleotide oxidized + Isobutyryl-CoA → Flavin adenine dinucleotide reduced + 2-Methylprop-2-enoyl-CoA in the mitochondrion. RXN909_24_m (EC 1.3.99.3), encoded by (T25G12.5) or (T08G2.3) or (K05F1.3). proteins: T25G12.5, T08G2.3, K05F1.3
- Nicotinamide adenine dinucleotide + 3-Hydroxy-2-methylpropanoate → Nicotinamide adenine dinucleotide - reduced + H+ + methylmalonate semialdehyde in the mitochondrion. 3-hydroxyisobutyrate dehydrogenase (EC 1.1.1.35), encoded by (F54C8.1) or (F01G10.3) or (B0272.3). proteins: F54C8.1, F01G10.3, B0272.3
- Nicotinamide adenine dinucleotide + H2O + methylmalonate semialdehyde → Nicotinamide adenine dinucleotide - reduced + 2 H+ + methylmalonate in the mitochondrion. (S)-Methylmalonate semialdehyde:NAD+ oxidoreductase (EC 1.2.1.3), encoded by (F01F1.6) or (K04F1.15) or (F54D8.3). PMID 15996007. proteins: F01F1.6, K04F1.15, MONOMER909-2989
- Coenzyme A + H+ + methylmalonate ⇌ H2O + (R)-methylmalonyl-CoA in the mitochondrion. RXN909_29_m, no gene assigned.
- Coenzyme A + Nicotinamide adenine dinucleotide + 4-Methyl-2-oxopentanoate → CO2 + Nicotinamide adenine dinucleotide - reduced + Isovaleryl-CoA in the mitochondrion. branched-chain α-keto acid dehydrogenase complex (for 4-mehtyl-2-oxopentanoate) (EC 1.2.1.25), encoded by (ZK669.4 and tag-172 and LLC1.3) or (ZK669.4 and Y39E4A.3 and LLC1.3). proteins: ZK669.4, MONOMER909-162, LLC1.3, MONOMER909-2525
- H+ + Flavin adenine dinucleotide oxidized + Isovaleryl-CoA → Flavin adenine dinucleotide reduced + 3-Methylbut-2-enoyl-CoA in the mitochondrion. 3-Methylbutanoyl-CoA:(acceptor) 2,3-oxidoreductase (EC 1.3.99.10), encoded by C02B10.1. proteins: C02B10.1
- H2O + 3-Methylbut-2-enoyl-CoA → 3-hydroxyisovaleryl-CoA in the mitochondrion. 3-Hydroxyisopentyl-CoA hydro-lyase (EC 4.2.1.17), encoded by (Y105E8A.4) or (T05G5.6) or (F56B3.5) or (F43H9.1) or (ech-1). proteins: Y105E8A.4, T05G5.6, F56B3.5, F43H9.1, C29F3.1
- H+ + Flavin adenine dinucleotide oxidized + Isovaleryl-CoA → Flavin adenine dinucleotide reduced + 3-Methylbut-2-enoyl-CoA in the mitochondrion. RXN909_34_m (EC 1.3.99.3), encoded by (T25G12.5) or (T08G2.3) or (K05F1.3). proteins: T25G12.5, T08G2.3, K05F1.3
- Nicotinamide adenine dinucleotide + 3-Hydroxy-2-methylpropanoate → H+ + Nicotinamide adenine dinucleotide - reduced + methylmalonate semialdehyde in the cytosol. 3-hydroxyisobutyrate dehydrogenase (EC 1.1.1.35), encoded by (R09B5.6) or (F54C8.1) or (F01G10.3) or (F01G10.2) or (B0272.3). proteins: R09B5.6, F54C8.1, F01G10.3, F01G10.2, B0272.3
- H2O + Nicotinamide adenine dinucleotide + methylmalonate semialdehyde → 2 H+ + Nicotinamide adenine dinucleotide - reduced + methylmalonate in the cytosol. (S)-Methylmalonate semialdehyde:NAD+ oxidoreductase (EC 1.2.1.3), encoded by (K04F1.15) or (F54D8.3). PMID 15996007. proteins: K04F1.15, MONOMER909-2989
- H+ + Coenzyme A + methylmalonate ⇌ H2O + (R)-methylmalonyl-CoA in the cytosol. RXN909_29_c, no gene assigned.

Subsystem: val,leu,ile degradation